Leptospira interrogans serovar Copenhageni str. Fiocruz L1-130 (ModelSEED/ProjectNotebooks): Pentose phosphate pathway
Organism: Leptospira interrogans serovar Copenhageni
6 reactions and 9 genes.
The model file names no subsystems; reactions are grouped by the subsystem or pathway that their identifiers have in BiGG, VMH, KEGG or MetaCyc, so a group may be only a fragment of its pathway.

1. 6-Phospho-D-glucono-1,5-lactone lactonohydrolase (rxn01476), EC 3.1.1.31
   H2O + 6-phospho-D-glucono-1-5-lactone <=> H+ + 6-Phospho-D-gluconate  (cytosol)
   Genes: peg_2096

2. Sedoheptulose-7-phosphate:D-glyceraldehyde-3-phosphate (rxn01200), EC 2.2.1.1
   Sedoheptulose7-phosphate + Glyceraldehyde3-phosphate <=> ribose-5-phosphate + D-Xylulose5-phosphate  (cytosol)
   Genes: peg_2130 or peg_888 or peg_2129 or peg_1319

3. ATP:D-ribose-5-phosphate pyrophosphotransferase (rxn00770), EC 2.7.6.1
   ATP + ribose-5-phosphate <=> PRPP + AMP  (cytosol)
   Genes: peg_414

4. D-Ribose-5-phosphate ketol-isomerase (rxn00777), EC 5.3.1.6
   ribose-5-phosphate <=> D-Ribulose5-phosphate  (cytosol)
   Genes: peg_307

5. D-Ribulose-5-phosphate 3-epimerase (rxn01116), EC 5.1.3.1
   D-Ribulose5-phosphate <=> D-Xylulose5-phosphate  (cytosol)
   Genes: peg_1513

6. Sedoheptulose-7-phosphate:D-glyceraldehyde-3-phosphate (rxn01333), EC 2.2.1.2
   Sedoheptulose7-phosphate + Glyceraldehyde3-phosphate <=> D-Erythrose4-phosphate + D-fructose-6-phosphate  (cytosol)
   Genes: peg_1608

Genes: peg_414, peg_307, peg_2096, peg_2130, peg_888, peg_2129, peg_1319, peg_1513, peg_1608